AGORA2 Escherichia coli H252: Selenoamino acid metabolism
Organism: Escherichia coli H252
3 reactions and 5 genes.

- H2O + Se-Adenosylselenohomocysteine -> Adenosine + Selenohomocysteine in the cytosol. Se-Adenosylselenohomocysteine Hydrolase (EC 3.3.1.1), encoded by ERKG_RS03515. MetaNetX MNXR4794.
- ATP + H+ + selenate -> Adenylylselenate + Diphosphate in the cytosol. Selenate Adenylyltransferase (EC 2.7.7.4), encoded by WP_001259305.1.
- ATP + H2O + Selenide -> AMP + phosphate + Selenophosphate in the cytosol. Selenophosphate Synthase (EC 2.7.9.3), encoded by ERKG_RS18465 or (WP_001296117.1 or WP_000371926.1). MetaNetX MNXR84186.